# Prodigiosin biosynthesis - Streptomyces sp. 71268
KEGG pathway strz00333
Organism: Streptomyces sp. 71268 (Prokaryotes > Bacteria > Actinomycetota > Streptomyces)
Genes are placed on KEGG's reference pathway by orthology. The organism may not use every step.
Only part of this genome's gene assignments is listed here.
Class: Metabolism > Biosynthesis of other secondary metabolites

Prodiginines are red-pigmented natural antibiotics that are produced as secondary metabolites and have received renewed attention because of potential clinical interests. In Serratia sp. or actinomycetes such as Streptomyces coelicolor, the tripyrrole molecules of prodigiosin and undecylprodigiosin are formed by the condensation of 4-methoxy-2,2'-bipyrrole-5-carbaldehyde and either 2-methyl-3-n-amyl-pyrrole or 2-undecylpyrrole. The Serratia pig gene cluster and the Streptomyces red gene cluster responsible for these biosynthesis pathways have been identified.

## Reactions
Malonyl-CoA => Dodecanoyl-[acyl-carrier protein]. Malonyl-CoA + Acetyl-CoA <=> Dodecanoyl-[acyl-carrier protein] (R11671). Catalysed by 3-oxoacyl-[acyl-carrier protein] reductase: fabG (OYE22_22540), OYE22_27395, fabG (OYE22_27475); [acyl-carrier-protein] S-malonyltransferase: OYE22_24820.
